AGORA2 Bacillus cereus F: NAD metabolism
Organism: Bacillus cereus F
18 reactions and 30 genes.

- L-aspartate + H2O + O2 → Hydrogen peroxide + Ammonium + Oxaloacetate in the cytosol. L-aspartate oxidase (EC 1.4.3.16), encoded by WP_016718539.1 or MW1_RS21920.
- L-aspartate + Fumarate → H+ + Iminoaspartate + Succinate in the cytosol. L-aspartate oxidase (EC 1.4.3.16), no gene assigned.
- Dihydroxyacetone phosphate + Iminoaspartate → 2 H2O + phosphate + quinolinate(2-) in the cytosol. quinolinate synthase (EC 4.1.99.-), encoded by WP_016718537.1 or MW1_RS21910.
- 2 H+ + 5-Phospho-alpha-D-ribose 1-diphosphate + quinolinate(2-) → CO2 + Nicotinate D-ribonucleotide + Diphosphate in the cytosol. Nicotinate-Nucleotide Diphosphorylase (Carboxylating) (EC 2.4.2.19), encoded by MW1_RS21915 or (MW1_RS08180 or WP_000866487.1).
- ATP + H+ + Nicotinate D-ribonucleotide → Deamino-NAD+ + Diphosphate in the cytosol. Nicotinate-Nucleotide Adenylyltransferase (EC 2.7.7.1, 2.7.7.18), encoded by MW1_RS21440 or MW1_RS21125 or MW1_RS21440.
- ATP + Deamino-NAD+ + Ammonium → AMP + H+ + NAD+ + Diphosphate in the cytosol. NAD synthase (nh3) (EC 6.3.1.5, 6.3.5.1), encoded by MW1_RS10010.
- 5,6-Dimethylbenzimidazole + Nicotinate D-ribonucleotide → N1-(5-Phospho-alpha-D-ribosyl)-5,6-dimethylbenzimidazole + H+ + Nicotinate in the cytosol. Nicotinate-nucleotide dimethylbenzimidazole phosphoribosyltransferase (EC 2.4.2.21), no gene assigned.
- H+ + Nicotinate + 5-Phospho-alpha-D-ribose 1-diphosphate → Nicotinate D-ribonucleotide + Diphosphate in the cytosol. NAPRTase (EC 2.4.2.11), encoded by WP_000658369.1 or MW1_RS23485 or WP_016716431.1 or MW1_RS02915.
- H2O + Nicotinate D-ribonucleotide → Nicotinate D-ribonucleoside + phosphate in the cytosol. Nicotinate D-Ribonucleotide Phosphohydrolase (EC 3.1.3.-, 3.1.3.5), encoded by MW1_RS20310.
- H+ + Nicotinate + alpha-D-Ribose 1-phosphate ⇌ Nicotinate D-ribonucleoside + phosphate in the cytosol. nucleotide phosphatase (EC 2.4.2.1), encoded by (MW1_RS07650 or MW1_RS20240 or MW1_RS24705) or (WP_000110707.1 or WP_001078446.1).
- H2O + NMN ⇌ Ammonium + Nicotinate D-ribonucleotide in the cytosol. Nicotinamide-D-Ribonucleotide Amidohydrolase (EC 3.5.1.42), encoded by MW1_RS15995 or MW1_RS14755 or WP_016718051.1 or MW1_RS13290 or WP_001009748.1 or WP_016717858.1.
- L-aspartate + O2 → Hydrogen peroxide + H+ + Iminoaspartate in the cytosol. L-aspartate oxidase (EC 1.4.3.16), encoded by WP_016718539.1 or MW1_RS21920.
- ATP + NAD+ → ADP + H+ + NADP+ in the cytosol. NAD Kinase (EC 2.7.1.23), encoded by MW1_RS06355.
- dTTP + NAD+ → dTDP + H+ + NADP+ in the cytosol. NAD kinase (dTTP) (EC 2.7.1.23), encoded by MW1_RS06355.
- ATP + H+ + NMN → NAD+ + Diphosphate in the cytosol. nicotinamide-nucleotide adenylyltransferase (EC 2.7.7.1, 2.7.7.18), encoded by MW1_RS21125 or MW1_RS21440.
- ADP + H+ + NMN → ATP + N-Ribosylnicotinamide in the cytosol. NMN phosphatase (EC 3.1.3.2), encoded by MW1_RS18415.
- phosphate + N-Ribosylnicotinamide ⇌ H+ + Nicotinamide + alpha-D-Ribose 1-phosphate in the cytosol. Purine-Nucleoside Phosphorylase (EC 2.4.2.-, 2.4.2.1), encoded by (MW1_RS07650 or MW1_RS24705 or MW1_RS20240) or MW1_RS20240 or (WP_001078446.1 or WP_000110707.1).
- H2O + Nicotinamide → Nicotinate + Ammonium in the cytosol. nicotinamidase (EC 3.5.1.19), encoded by MW1_RS11140 or MW1_RS00055.

Genes: WP_016718539.1, MW1_RS21920, MW1_RS06355, MW1_RS10010, WP_000658369.1, MW1_RS23485, WP_016716431.1, MW1_RS02915, MW1_RS21125, MW1_RS21440, MW1_RS18415, MW1_RS11140, MW1_RS00055, MW1_RS21915, MW1_RS08180, WP_000866487.1, MW1_RS07650, MW1_RS20240, MW1_RS24705, WP_000110707.1, WP_001078446.1, MW1_RS20310, WP_016718537.1, MW1_RS21910, MW1_RS15995, MW1_RS14755, WP_016718051.1, MW1_RS13290, WP_001009748.1, WP_016717858.1